Vibrio-natriegens-CCUG16371-M9 (27410/27410-2020-group-project-group-7_vibrio-natriegens): Cysteine Metabolism
Organism: Vibrio natriegens
14 reactions and 29 genes.
The model file names no subsystems; reactions are grouped by the subsystem or pathway that their identifiers have in BiGG, VMH, KEGG or MetaCyc, so a group may be only a fragment of its pathway.

- Cys-Gly + H2O → L-Cysteine + Glycine in the cytosol. Alanyl aminopeptidase (cys-gly) (EC 3.4.13.18), encoded by WP_014230929.1 or WP_020334476.1 or WP_065301991.1 or WP_065302033.1 or WP_065302483.1.
- O-Acetyl-L-serine + Reduced thioredoxin + Thiosulfate ⇌ Acetate + L-Cysteine + H+ + Sulfite + Oxidized thioredoxin in the cytosol. Cysteine synthase  Thiosulfate (EC 2.5.1.47, 2.5.1.49, 4.2.99.8), no gene assigned.
- L-Cysteine + H2O → Hydrogen sulfide + Ammonium + Pyruvate in the cytosol. Cysteine Desulfhydrase (EC 4.4.1.8), encoded by WP_065302207.1 or WP_065303100.1 or WP_065303128.1.
- O-Acetyl-L-serine + Hydrogen sulfide → Acetate + L-Cysteine + H+ in the cytosol. Cysteine synthase (EC 2.5.1.65), encoded by WP_061778637.1 or WP_065302124.1.
- L-Cysteine → L-Alanine + Sulfur in the cytosol. Cysteine desulfurase, encoded by WP_014230929.1.
- 5 H+ + 3 NADPH + Sulfite → 3 H2O + Hydrogen sulfide + 3 NADP+ in the cytosol. Sulfite reductase  NADPH2 (EC 1.8.1.2), encoded by WP_065303048.1 or (WP_014233128.1 and WP_014233129.1).
- ATP + GTP + H2O + Sulfate → Adenosine 5'-phosphosulfate + GDP + Phosphate + Diphosphate in the cytosol. Sulfate adenyltransferase (EC 2.7.7.4), encoded by WP_061778638.1 or (WP_014230681.1 and WP_065301900.1).
- Adenosine 5'-phosphosulfate + ATP → ADP + H+ + 3'-Phosphoadenylyl sulfate in the cytosol. Adenylyl-sulfate kinase (EC 2.7.1.25), encoded by WP_065301876.1 or WP_065301901.1.
- 3'-Phosphoadenylyl sulfate + Reduced thioredoxin → 2 H+ + Adenosine 3',5'-bisphosphate + Sulfite + Oxidized thioredoxin in the cytosol. Phosphoadenylyl-sulfate reductase (thioredoxin) (EC 1.8.4.8), encoded by WP_014233348.1 or WP_020334598.1 or WP_065303571.1 or (WP_014233348.1 and WP_020334598.1) or (WP_020334598.1 and WP_065303571.1).
- H2O + Adenosine 3',5'-bisphosphate → AMP + Phosphate in the cytosol. 3',5'-bisphosphate nucleotidase (EC 3.1.3.7), encoded by WP_020335696.1.
- Glutaredoxin (reduced) + 3'-Phosphoadenylyl sulfate → Glutaredoxin (oxidized) + 2 H+ + Adenosine 3',5'-bisphosphate + Sulfite in the cytosol. Phosphoadenylyl-sulfate reductase (glutaredoxin) (EC 1.8.4.8), encoded by WP_014232550.1 or WP_020334598.1 or WP_020335311.1 or WP_065302225.1 or (WP_014232550.1 and WP_020334598.1) or (WP_020334598.1 and WP_020335311.1) or (WP_020334598.1 and WP_065302225.1) or (WP_020334598.1 and WP_065302373.1).
- Acetyl-CoA + L-Serine ⇌ O-Acetyl-L-serine + CoA in the cytosol. Serine O-acetyltransferase (EC 2.3.1.30), encoded by WP_014233221.1 or WP_065301880.1.
- O-Acetyl-L-serine + Thiosulfate → Acetate + S-Sulfo-L-cysteine in the cytosol. O-acetyl-L-serine sulfhydrylase (EC 2.5.1.47), encoded by WP_020333605.1.
- 2 Reduced glutathione + S-Sulfo-L-cysteine → L-Cysteine + Oxidized glutathione + H+ + Sulfite in the cytosol. S-sulfo-L-cysteine sulfite lyase, no gene assigned.

Genes: WP_065301876.1, WP_065301901.1, WP_014230929.1, WP_020334476.1, WP_065301991.1, WP_065302033.1, WP_065302483.1, WP_020335696.1, WP_065302207.1, WP_065303100.1, WP_065303128.1, WP_061778637.1, WP_065302124.1, WP_014233348.1, WP_020334598.1, WP_065303571.1, WP_014232550.1, WP_020335311.1, WP_065302225.1, WP_065302373.1, WP_061778638.1, WP_014230681.1, WP_065301900.1, WP_014233221.1, WP_065301880.1, WP_020333605.1, WP_065303048.1, WP_014233128.1, WP_014233129.1